A KEGG organism pathway
Organism: Baekduia alba (Prokaryotes > Bacteria > Actinomycetota > Baekduia) (part 3 of 3)
Derived from the reference map by orthology, which does not show that the pathway is active here.

Further reactions
  2,4,6/3,5-Pentahydroxycyclohexanone <=> 3D-3,5/4-Trihydroxycyclohexane-1,2-dione. 2,4,6/3,5-Pentahydroxycyclohexanone <=> 3D-3,5/4-Trihydroxycyclohexane-1,2-dione + H2O (R02782, EC 4.2.1.44). Catalysed by inosose dehydratase: iolE_1 (DSM104299_03365), iolE_2 (DSM104299_05244).
  3D-3,5/4-Trihydroxycyclohexane-1,2-dione <=> 5-Deoxy-D-glucuronate. 3D-3,5/4-Trihydroxycyclohexane-1,2-dione + H2O <=> 5-Deoxy-D-glucuronate (R08603, EC 3.7.1.22). Catalysed by 3D-(3,5/4)-trihydroxycyclohexane-1,2-dione acylhydrolase (decyclizing): iolD (DSM104299_03373).
  5-Deoxy-D-glucuronate <=> 2-Deoxy-5-keto-D-gluconic acid (R08503, EC 5.3.1.30). Catalysed by 5-deoxy-glucuronate isomerase: iolB (DSM104299_03374).
  2-Deoxy-5-keto-D-gluconic acid <=> 2-Deoxy-5-keto-D-gluconic acid 6-phosphate. 2-Deoxy-5-keto-D-gluconic acid + ATP <=> 2-Deoxy-5-keto-D-gluconic acid 6-phosphate + ADP (R05661, EC 2.7.1.92). Catalysed by 5-dehydro-2-deoxygluconokinase: iolC (DSM104299_03372).
  4-Methoxybenzoate <=> 4-Hydroxybenzoate. 4-Methoxybenzoate + Reduced acceptor + Oxygen <=> 4-Hydroxybenzoate + Formaldehyde + Acceptor + H2O (R01306, EC 1.14.99.15). Catalysed by 4-methoxybenzoate monooxygenase (O-demethylating): DSM104299_02021.
  Benzoyl phosphate <=> Benzoate. Benzoyl phosphate + H2O <=> Benzoate + Orthophosphate (R01421, EC 3.6.1.7). Catalysed by acylphosphatase: DSM104299_02440.
  Pyridoxine <=> Pyridoxal. Pyridoxine + NADP+ <=> Pyridoxal + NADPH + H+ (R01708, EC 1.1.1.65). Catalysed by pyridoxine 4-dehydrogenase: pdxI (DSM104299_00671).
  Pyridoxamine <=> Pyridoxal. Pyridoxamine + H2O + Oxygen <=> Pyridoxal + Ammonia + Hydrogen peroxide (R01710, EC 1.4.3.5). Catalysed by pyridoxamine 5'-phosphate oxidase: pdxH_2 (DSM104299_02722).
  Pyridoxine <=> Pyridoxal. Pyridoxine + Oxygen <=> Pyridoxal + Hydrogen peroxide (R01711, EC 1.4.3.5). Catalysed by pyridoxamine 5'-phosphate oxidase: pdxH_2.
  L-Homoserine <=> O-Phospho-L-homoserine. ATP + L-Homoserine <=> ADP + O-Phospho-L-homoserine (R01771, EC 2.7.1.39). Catalysed by homoserine kinase: thrB (DSM104299_04485).
  O-Phospho-L-homoserine <=> L-Threonine. O-Phospho-L-homoserine + H2O <=> L-Threonine + Orthophosphate (R01466, EC 4.2.3.1). Catalysed by threonine synthase: thrC_1 (DSM104299_02999), thrC_2 (DSM104299_04489).
  L-Threonine <=> Glycine. L-Threonine <=> Glycine + Acetaldehyde (R00751, EC 4.1.2.48). Catalysed by threonine aldolase: ltaE (DSM104299_03794).
  L-Homoserine <=> L-Aspartate 4-semialdehyde. L-Homoserine + NAD+ <=> L-Aspartate 4-semialdehyde + NADH + H+ (R01773, EC 1.1.1.3). Catalysed by homoserine dehydrogenase: hom (DSM104299_04490).
  L-Homoserine <=> L-Aspartate 4-semialdehyde. L-Homoserine + NADP+ <=> L-Aspartate 4-semialdehyde + NADPH + H+ (R01775, EC 1.1.1.3). Catalysed by homoserine dehydrogenase: hom.
  L-Homoserine <=> O-Succinyl-L-homoserine. Succinyl-CoA + L-Homoserine <=> CoA + O-Succinyl-L-homoserine (R01777, EC 2.3.1.46). Catalysed by homoserine O-acetyltransferase/O-succinyltransferase: metXS (DSM104299_00850).
  3-Hydroxy-9,10-secoandrosta-1,3,5(10)-triene-9,17-dione <=> 3,4-Dihydroxy-9,10-secoandrosta-1,3,5(10)-triene-9,17-dione. 3-Hydroxy-9,10-secoandrosta-1,3,5(10)-triene-9,17-dione + Reduced FMN + Oxygen <=> 3,4-Dihydroxy-9,10-secoandrosta-1,3,5(10)-triene-9,17-dione + FMN + H2O (R09819, EC 1.14.14.12). Catalysed by 3-hydroxy-9,10-secoandrosta-1,3,5(10)-triene-9,17-dione monooxygenase: hsaA_2 (DSM104299_04017).
  2-Dehydro-3-deoxy-L-rhamnonate <=> (S)-Lactaldehyde. 2-Dehydro-3-deoxy-L-rhamnonate <=> (S)-Lactaldehyde + Pyruvate (R02261, EC 4.1.2.53). Catalysed by 2-dehydro-3-deoxy-L-rhamnonate aldolase: garL (DSM104299_03708).
  epsilon-Caprolactone <=> 6-Hydroxyhexanoic acid. epsilon-Caprolactone + H2O <=> 6-Hydroxyhexanoic acid (R03751, EC 3.1.1.17). Catalysed by gluconolactonase: gnl_1, gnl_2.
  4-Hydroxyphenylacetate <=> 3,4-Dihydroxyphenylacetate. 4-Hydroxyphenylacetate + Oxygen + NADH + H+ <=> 3,4-Dihydroxyphenylacetate + NAD+ + H2O (R02698, EC 1.14.14.9). Catalysed by 4-hydroxyphenylacetate 3-monooxygenase: hpaH (DSM104299_00957).
  N-Succinyl-LL-2,6-diaminoheptanedioate <=> LL-2,6-Diaminoheptanedioate. N-Succinyl-LL-2,6-diaminoheptanedioate + H2O <=> Succinate + LL-2,6-Diaminoheptanedioate (R02734, EC 3.5.1.18). Catalysed by succinyl-diaminopimelate desuccinylase: DSM104299_01458, dapE_3 (DSM104299_02919).
  LL-2,6-Diaminoheptanedioate <=> meso-2,6-Diaminoheptanedioate (R02735, EC 5.1.1.7). Catalysed by diaminopimelate epimerase: dapF (DSM104299_02922).
  meso-2,6-Diaminoheptanedioate <=> L-Lysine. meso-2,6-Diaminoheptanedioate <=> L-Lysine + CO2 (R00451, EC 4.1.1.20). Catalysed by diaminopimelate decarboxylase: lysA (DSM104299_04491).
  2-Carboxy-2,5-dihydro-5-oxofuran-2-acetate <=> 3-Carboxy-cis,cis-muconate (R03307, EC 5.5.1.2). Catalysed by 3-carboxy-cis,cis-muconate cycloisomerase: pcaB (DSM104299_03155).
  2-Carboxy-2,5-dihydro-5-oxofuran-2-acetate <=> 2-Oxo-2,3-dihydrofuran-5-acetate. 2-Carboxy-2,5-dihydro-5-oxofuran-2-acetate <=> 2-Oxo-2,3-dihydrofuran-5-acetate + CO2 (R03470, EC 4.1.1.44). Catalysed by 3-oxoadipate enol-lactonase / 4-carboxymuconolactone decarboxylase: DSM104299_03157.
  D-Allose 6-phosphate <=> D-Allulose 6-phosphate (R09030, EC 5.3.1.6). Catalysed by ribose 5-phosphate isomerase B: rpiB.
  3-Hydroxy-3-(4-methylpent-3-en-1-yl)glutaryl-CoA <=> 7-Methyl-3-oxo-6-octenoyl-CoA. 3-Hydroxy-3-(4-methylpent-3-en-1-yl)glutaryl-CoA <=> 7-Methyl-3-oxo-6-octenoyl-CoA + Acetate (R08090, EC 4.1.3.4). Catalysed by hydroxymethylglutaryl-CoA lyase: yngG_1 (DSM104299_03849).
  7-Methyl-3-oxo-6-octenoyl-CoA <=> 5-Methylhex-4-enoyl-CoA + Acetyl-CoA. 7-Methyl-3-oxo-6-octenoyl-CoA + CoA <=> 5-Methylhex-4-enoyl-CoA + Acetyl-CoA (R08091, EC 2.3.1.16). Catalysed by acetyl-CoA acyltransferase: fadA_2.
  (2E)-5-Methylhexa-2,4-dienoyl-CoA <=> 3-Hydroxy-5-methylhex-4-enoyl-CoA. (2E)-5-Methylhexa-2,4-dienoyl-CoA + H2O <=> 3-Hydroxy-5-methylhex-4-enoyl-CoA (R08093, EC 4.2.1.17). Catalysed by 3-hydroxyacyl-CoA dehydrogenase / enoyl-CoA hydratase / 3-hydroxybutyryl-CoA epimerase: fadJ.
  3-Hydroxy-5-methylhex-4-enoyl-CoA <=> 5-Methyl-3-oxo-4-hexenoyl-CoA. 3-Hydroxy-5-methylhex-4-enoyl-CoA + NAD+ <=> 5-Methyl-3-oxo-4-hexenoyl-CoA + NADH + H+ (R08094, EC 1.1.1.35). Catalysed by 3-hydroxyacyl-CoA dehydrogenase / enoyl-CoA hydratase / 3-hydroxybutyryl-CoA epimerase: fadJ.
  5-Methyl-3-oxo-4-hexenoyl-CoA <=> 3-Methylcrotonyl-CoA. 5-Methyl-3-oxo-4-hexenoyl-CoA + CoA <=> 3-Methylcrotonyl-CoA + Acetyl-CoA (R08095, EC 2.3.1.16). Catalysed by acetyl-CoA acyltransferase: fadA_2.
  4-Hydroxyphenylglyoxylate <=> 4-Hydroxybenzaldehyde. 4-Hydroxyphenylglyoxylate <=> 4-Hydroxybenzaldehyde + CO2 (R02672, EC 4.1.1.7). Catalysed by benzoylformate decarboxylase: mdlC (DSM104299_03247).
  2-Chloromaleylacetate <=> 2-Maleylacetate. 2-Chloromaleylacetate + NADH <=> 2-Maleylacetate + NAD+ + Cl- (R05355, EC 1.3.1.32). Catalysed by maleylacetate reductase: tfdF, DSM104299_01743.
  O-Phospho-L-serine <=> 3-Phosphonooxypyruvate. O-Phospho-L-serine + 2-Oxoglutarate <=> 3-Phosphonooxypyruvate + L-Glutamate (R04173, EC 2.6.1.52). Catalysed by phosphoserine aminotransferase: serC (DSM104299_02601).
  2,3,4,5-Tetrahydrodipicolinate <=> (2S,4S)-4-Hydroxy-2,3,4,5-tetrahydrodipicolinate. 2,3,4,5-Tetrahydrodipicolinate + NAD+ + H2O <=> (2S,4S)-4-Hydroxy-2,3,4,5-tetrahydrodipicolinate + NADH + H+ (R04198, EC 1.17.1.8). Catalysed by 4-hydroxy-tetrahydrodipicolinate reductase: dapB (DSM104299_02952).
  2,3,4,5-Tetrahydrodipicolinate <=> (2S,4S)-4-Hydroxy-2,3,4,5-tetrahydrodipicolinate. 2,3,4,5-Tetrahydrodipicolinate + NADP+ + H2O <=> (2S,4S)-4-Hydroxy-2,3,4,5-tetrahydrodipicolinate + NADPH + H+ (R04199, EC 1.17.1.8). Catalysed by 4-hydroxy-tetrahydrodipicolinate reductase: dapB.
  Protoanemonin <=> cis-Acetylacrylate. Protoanemonin + H2O <=> cis-Acetylacrylate (R05510, EC 3.1.1.45). Catalysed by carboxymethylenebutenolidase: DSM104299_01400.
  2-Bromomaleylacetate <=> 2-Maleylacetate. 2-Bromomaleylacetate + NADH + H+ <=> 2-Maleylacetate + NAD+ + Bromide (R07781, EC 1.3.1.32). Catalysed by maleylacetate reductase: tfdF, DSM104299_01743.
  2,3,4,5-Tetrahydrodipicolinate <=> N-Succinyl-2-L-amino-6-oxoheptanedioate. Succinyl-CoA + 2,3,4,5-Tetrahydrodipicolinate + H2O <=> CoA + N-Succinyl-2-L-amino-6-oxoheptanedioate (R04365, EC 2.3.1.117). Catalysed by 2,3,4,5-tetrahydropyridine-2,6-dicarboxylate N-succinyltransferase: dapD (DSM104299_02921).
  N-Succinyl-LL-2,6-diaminoheptanedioate <=> N-Succinyl-2-L-amino-6-oxoheptanedioate. N-Succinyl-LL-2,6-diaminoheptanedioate + 2-Oxoglutarate <=> N-Succinyl-2-L-amino-6-oxoheptanedioate + L-Glutamate (R04475, EC 2.6.1.17). Catalysed by acetylornithine/N-succinyldiaminopimelate aminotransferase: argD (DSM104299_02548); N-succinyldiaminopimelate aminotransferase: dapL (DSM104299_02920).
  (1E,3E)-4-Hydroxybuta-1,3-diene-1,2,4-tricarboxylate <=> (1E)-4-Oxobut-1-ene-1,2,4-tricarboxylate. (1E)-4-Oxobut-1-ene-1,2,4-tricarboxylate <=> (1E,3E)-4-Hydroxybuta-1,3-diene-1,2,4-tricarboxylate (R07839, EC 5.3.2.8). Catalysed by 4-oxalomesaconate tautomerase: ligU (DSM104299_05098).
  cis-4-Carboxymethylenebut-2-en-4-olide <=> 2-Maleylacetate. cis-4-Carboxymethylenebut-2-en-4-olide + H2O <=> 2-Maleylacetate (R03893, EC 3.1.1.45). Catalysed by carboxymethylenebutenolidase: DSM104299_01400.
  3-Sulfocatechol <=> 2-Hydroxymuconate. 3-Sulfocatechol + Oxygen + H2O <=> 2-Hydroxymuconate + Sulfite (R07795, EC 1.13.11.2). Catalysed by catechol 2,3-dioxygenase: catE_1, catE_2.
  1,2-Dichloroethane <=> 2-Chloroethanol. 1,2-Dichloroethane + H2O <=> 2-Chloroethanol + Hydrochloric acid (R05284, EC 3.8.1.5). Catalysed by haloalkane dehalogenase: dhaA_2 (DSM104299_01770), dhaA_4 (DSM104299_04044).
  Chloroacetaldehyde <=> Chloroacetic acid. Chloroacetaldehyde + NAD+ + H2O <=> Chloroacetic acid + NADH + H+ (R05286, EC 1.2.1.3). Catalysed by aldehyde dehydrogenase (NAD+): aldA, styD_2.
  Chloroacetic acid <=> Glycolate. Chloroacetic acid + H2O <=> Glycolate + Hydrochloric acid (R05287, EC 3.8.1.2). Catalysed by 2-haloacid dehalogenase: DSM104299_05414.
  trans-1,3-Dichloropropene <=> trans-3-Chloro-2-propene-1-ol. trans-1,3-Dichloropropene + H2O <=> trans-3-Chloro-2-propene-1-ol + Hydrochloric acid (R05367, EC 3.8.1.5). Catalysed by haloalkane dehalogenase: dhaA_2, dhaA_4.
  trans-3-Chloro-2-propene-1-ol <=> trans-3-Chloroallyl aldehyde. trans-3-Chloro-2-propene-1-ol + NAD+ <=> trans-3-Chloroallyl aldehyde + NADH + H+ (R05233, EC 1.1.1.1). Catalysed by S-(hydroxymethyl)glutathione dehydrogenase / alcohol dehydrogenase: flhA_2; alcohol dehydrogenase, propanol-preferring: adhA_2.
  trans-3-Chloroallyl aldehyde <=> trans-3-Chloroacrylic acid. trans-3-Chloroallyl aldehyde + H2O <=> trans-3-Chloroacrylic acid + 2 H+ (R05237, EC 1.2.1.3). Catalysed by aldehyde dehydrogenase (NAD+): aldA, styD_2.
  cis-1,3-Dichloropropene <=> cis-3-Chloro-2-propene-1-ol. cis-1,3-Dichloropropene + H2O <=> cis-3-Chloro-2-propene-1-ol + Hydrochloric acid (R05368, EC 3.8.1.5). Catalysed by haloalkane dehalogenase: dhaA_2, dhaA_4.
  cis-3-Chloro-2-propene-1-ol <=> cis-3-Chloroallyl aldehyde. cis-3-Chloro-2-propene-1-ol + NAD+ <=> cis-3-Chloroallyl aldehyde + NADH + H+ (R05234, EC 1.1.1.1). Catalysed by S-(hydroxymethyl)glutathione dehydrogenase / alcohol dehydrogenase: flhA_2; alcohol dehydrogenase, propanol-preferring: adhA_2.
  cis-3-Chloroallyl aldehyde <=> cis-3-Chloroacrylic acid. cis-3-Chloroallyl aldehyde + H2O <=> cis-3-Chloroacrylic acid + 2 H+ (R05238, EC 1.2.1.3). Catalysed by aldehyde dehydrogenase (NAD+): aldA, styD_2.
  4-Hydroxyphthalate <=> 3-Hydroxybenzoate. 4-Hydroxyphthalate <=> 3-Hydroxybenzoate + CO2 (R05375, EC 4.1.1.55). Catalysed by 4,5-dihydroxyphthalate decarboxylase: DSM104299_04054.
  1,3,4,6-Tetrachloro-1,4-cyclohexadiene <=> 2,4,5-Trichloro-2,5-cyclohexadiene-1-ol. 1,3,4,6-Tetrachloro-1,4-cyclohexadiene + H2O <=> 2,4,5-Trichloro-2,5-cyclohexadiene-1-ol + Hydrochloric acid (R05369, EC 3.8.1.5). Catalysed by haloalkane dehalogenase: dhaA_2, dhaA_4.
  2,4,5-Trichloro-2,5-cyclohexadiene-1-ol <=> 2,5-Dichloro-2,5-cyclohexadiene-1,4-diol. 2,4,5-Trichloro-2,5-cyclohexadiene-1-ol + H2O <=> 2,5-Dichloro-2,5-cyclohexadiene-1,4-diol + Hydrochloric acid (R05370, EC 3.8.1.5). Catalysed by haloalkane dehalogenase: dhaA_2, dhaA_4.
  3-Vinylcatechol <=> 2-Hydroxy-6-oxoocta-2,4,7-trienoate. 3-Vinylcatechol + Oxygen <=> 2-Hydroxy-6-oxoocta-2,4,7-trienoate (R05404, EC 1.13.11.2). Catalysed by catechol 2,3-dioxygenase: catE_1, catE_2.
  Phenylacetaldehyde <=> Phenylacetic acid. Phenylacetaldehyde + NAD+ + H2O <=> Phenylacetic acid + NADH + H+ (R02536, EC 1.2.1.39). Catalysed by phenylacetaldehyde dehydrogenase: styD_1 (DSM104299_00298).
  Benzoylacetyl-CoA <=> Benzoyl-CoA. Benzoylacetyl-CoA + CoA <=> Benzoyl-CoA + Acetyl-CoA (R05506, EC 2.3.1.16). Catalysed by acetyl-CoA acyltransferase: fadA_2.
  3-(3-Hydroxyphenyl)propanoic acid <=> 3-(2,3-Dihydroxyphenyl)propanoate. 3-(3-Hydroxyphenyl)propanoic acid + Oxygen + NADH + H+ <=> 3-(2,3-Dihydroxyphenyl)propanoate + H2O + NAD+ (R06786, EC 1.14.13.127). Catalysed by 3-(3-hydroxy-phenyl)propionate hydroxylase: mhpA_1.
  Phenylpropanoate <=> cis-3-(Carboxy-ethyl)-3,5-cyclo-hexadiene-1,2-diol. Phenylpropanoate + Oxygen + NADH + H+ <=> cis-3-(Carboxy-ethyl)-3,5-cyclo-hexadiene-1,2-diol + NAD+ (R06782, EC 1.14.12.19). Catalysed by 3-phenylpropionate/trans-cinnamate dioxygenase ferredoxin reductase component: ddmA1, thcD_1, thcD_2; 3-phenylpropionate/trans-cinnamate dioxygenase ferredoxin component: hcaC.
  4-Chlorocatechol <=> 5-Chloro-2-hydroxymuconic semialdehyde. 4-Chlorocatechol + Oxygen <=> 5-Chloro-2-hydroxymuconic semialdehyde (R05406, EC 1.13.11.2). Catalysed by catechol 2,3-dioxygenase: catE_1, catE_2.
  cis-2-Chloro-4-carboxymethylenebut-2-en-1,4-olide <=> 2-Chloromaleylacetate. cis-2-Chloro-4-carboxymethylenebut-2-en-1,4-olide + H2O <=> 2-Chloromaleylacetate (R05511, EC 3.1.1.45). Catalysed by carboxymethylenebutenolidase: DSM104299_01400.
  trans-4-Carboxymethylenebut-2-en-4-olide <=> 2-Maleylacetate. trans-4-Carboxymethylenebut-2-en-4-olide + H2O <=> 2-Maleylacetate (R06838, EC 3.1.1.45). Catalysed by carboxymethylenebutenolidase: DSM104299_01400.
  2,5-Dichloro-carboxymethylenebut-2-en-4-olide <=> 2,5-Dichloro-4-oxohex-2-enedioate. 2,5-Dichloro-carboxymethylenebut-2-en-4-olide + H2O <=> 2,5-Dichloro-4-oxohex-2-enedioate (R06835, EC 3.1.1.45). Catalysed by carboxymethylenebutenolidase: DSM104299_01400.
  2,5-Dichloro-4-oxohex-2-enedioate <=> 2-Chloro-3-oxoadipate. 2,5-Dichloro-4-oxohex-2-enedioate + 2 NADH + 2 H+ <=> 2-Chloro-3-oxoadipate + Hydrochloric acid + 2 NAD+ (R06848, EC 1.3.1.32). Catalysed by maleylacetate reductase: tfdF, DSM104299_01743.
  1-Hydroxymethylnaphthalene <=> 1-Naphthaldehyde. 1-Hydroxymethylnaphthalene + NAD+ <=> 1-Naphthaldehyde + NADH + H+ (R06917, EC 1.1.1.1). Catalysed by S-(hydroxymethyl)glutathione dehydrogenase / alcohol dehydrogenase: flhA_2; alcohol dehydrogenase, propanol-preferring: adhA_2.
  (2-Naphthyl)methanol <=> 2-Naphthaldehyde. (2-Naphthyl)methanol + NAD+ <=> 2-Naphthaldehyde + NADH + H+ (R06927, EC 1.1.1.1). Catalysed by S-(hydroxymethyl)glutathione dehydrogenase / alcohol dehydrogenase: flhA_2; alcohol dehydrogenase, propanol-preferring: adhA_2.
  Phenylacetonitrile <=> 2-Phenylacetamide. Phenylacetonitrile + H2O <=> 2-Phenylacetamide (R07854, EC 4.2.1.84). Catalysed by nitrile hydratase subunit alpha: DSM104299_03664; nitrile hydratase subunit beta: DSM104299_03663.
  2-Phenylacetamide <=> Phenylacetic acid. 2-Phenylacetamide + H2O <=> Phenylacetic acid + Ammonia (R02540, EC 3.5.1.4). Catalysed by amidase: gatA_1, nylA_1, amiB2, amiA2.
  alpha-Oxo-benzeneacetic acid <=> Benzaldehyde. alpha-Oxo-benzeneacetic acid <=> Benzaldehyde + CO2 (R01764, EC 4.1.1.7). Catalysed by benzoylformate decarboxylase: mdlC.
  beta-1,2,3,4,5,6-Hexachlorocyclohexane <=> beta-2,3,4,5,6-Pentachlorocyclohexanol. beta-1,2,3,4,5,6-Hexachlorocyclohexane + H2O <=> beta-2,3,4,5,6-Pentachlorocyclohexanol + Hydrochloric acid (R07669, EC 3.8.1.5). Catalysed by haloalkane dehalogenase: dhaA_2, dhaA_4.
  beta-2,3,4,5,6-Pentachlorocyclohexanol <=> beta-2,3,5,6-Tetrachloro-1,4-cyclohexanediol. beta-2,3,4,5,6-Pentachlorocyclohexanol + H2O <=> beta-2,3,5,6-Tetrachloro-1,4-cyclohexanediol + Hydrochloric acid (R07670, EC 3.8.1.5). Catalysed by haloalkane dehalogenase: dhaA_2, dhaA_4.
  Bromoxynil <=> 3,5-Dibromo-4-hydroxybenzamide. Bromoxynil + H2O <=> 3,5-Dibromo-4-hydroxybenzamide (R07780, EC 4.2.1.84). Catalysed by nitrile hydratase subunit alpha: DSM104299_03664; nitrile hydratase subunit beta: DSM104299_03663.
  Thiobenzamide <=> Thiobenzamide S-oxide. Thiobenzamide + Oxygen + NADPH + H+ <=> Thiobenzamide S-oxide + NADP+ + H2O (R07836, EC 1.14.13.-). Catalysed by monooxygenase: ethA_1 (DSM104299_00613), ethA_2 (DSM104299_02179), DSM104299_03824.
  Thiobenzamide S-oxide <=> Thiobenzamide S,S-dioxide. Thiobenzamide S-oxide + NADPH + H+ + Oxygen <=> Thiobenzamide S,S-dioxide + NADP+ + H2O (R07837, EC 1.14.13.-). Catalysed by monooxygenase: ethA_1, ethA_2, DSM104299_03824.
  Benzonitrile <=> Benzamide. Benzonitrile + H2O <=> Benzamide (R05596, EC 4.2.1.84). Catalysed by nitrile hydratase subunit alpha: DSM104299_03664; nitrile hydratase subunit beta: DSM104299_03663.
  Benzamide <=> Benzoate. Benzamide + H2O <=> Benzoate + Ammonia (R05590, EC 3.5.1.4). Catalysed by amidase: gatA_1, nylA_1, amiB2, amiA2.
  Trinitrotoluene <=> 4-Hydroxylamino-2,6-dinitrotoluene. Trinitrotoluene + 2 NADPH + 2 H+ <=> 4-Hydroxylamino-2,6-dinitrotoluene + 2 NADP+ + H2O (R08014, EC 1.-.-.-). Catalysed by N-ethylmaleimide reductase: nemA (DSM104299_04119).
  2,4-Diamino-6-nitrotoluene <=> 2,4-Diamino-6-hydroxylaminotoluene (R08034, EC 1.12.99.6). Catalysed by hydrogenase large subunit: DSM104299_03865; hydrogenase small subunit: DSM104299_03866.
  Trinitrotoluene <=> 4-Hydroxylamino-2,6-dinitrotoluene. Trinitrotoluene + 2 NADH + 2 H+ <=> 4-Hydroxylamino-2,6-dinitrotoluene + 2 NAD+ + H2O (R08017, EC 1.-.-.-). Catalysed by N-ethylmaleimide reductase: nemA.
  Trinitrotoluene <=> 2-Hydroxylamino-4,6-dinitrotoluene. Trinitrotoluene + 2 NADH + 2 H+ <=> 2-Hydroxylamino-4,6-dinitrotoluene + 2 NAD+ + H2O (R08042, EC 1.-.-.-). Catalysed by N-ethylmaleimide reductase: nemA.
  Links (R)-(+)-Citronellal and Citronellate. (R)-(+)-Citronellal + NAD+ + H2O <=> Citronellate + NADH + H+ (R08087, EC 1.2.1.-). Catalysed by citronellol/citronellal dehydrogenase: DSM104299_00805.
  Citronellyl-CoA <=> Geranoyl-CoA. Citronellyl-CoA + Acceptor <=> Geranoyl-CoA + Reduced acceptor (R08089, EC 1.3.99.-). Catalysed by citronellyl-CoA dehydrogenase: mmgC_9 (DSM104299_04762).
  Links (S)-(-)-Citronellal and Citronellate. (S)-(-)-Citronellal + NAD+ + H2O <=> Citronellate + NADH + H+ (R08096, EC 1.2.1.-). Catalysed by citronellol/citronellal dehydrogenase: DSM104299_00805.
  5-Fluoromuconolactone <=> 2-Maleylacetate. 5-Fluoromuconolactone + H2O <=> 2-Maleylacetate + Hydrofluoric acid (R08120, EC 3.1.1.45). Catalysed by carboxymethylenebutenolidase: DSM104299_01400.
  4-Fluoromuconolactone <=> 2-Maleylacetate. 4-Fluoromuconolactone + H2O <=> 2-Maleylacetate + Hydrofluoric acid (R08121, EC 3.1.1.45). Catalysed by carboxymethylenebutenolidase: DSM104299_01400.
  2,3,5-Trichlorodienelactone <=> 2,3,5-Trichloromaleylacetate. 2,3,5-Trichlorodienelactone + H2O <=> 2,3,5-Trichloromaleylacetate (R09136, EC 3.1.1.45). Catalysed by carboxymethylenebutenolidase: DSM104299_01400.
  2,3,5-Trichloromaleylacetate <=> 2,4-Dichloro-3-oxoadipate. 2,3,5-Trichloromaleylacetate + 2 NADH + 2 H+ <=> 2,4-Dichloro-3-oxoadipate + 2 NAD+ + Hydrochloric acid (R09137, EC 1.3.1.32). Catalysed by maleylacetate reductase: tfdF, DSM104299_01743.
  2,3,5-Trichloromaleylacetate <=> 2,4-Dichloro-3-oxoadipate. 2,3,5-Trichloromaleylacetate + 2 NADPH + 2 H+ <=> 2,4-Dichloro-3-oxoadipate + 2 NADP+ + Hydrochloric acid (R09138, EC 1.3.1.32). Catalysed by maleylacetate reductase: tfdF, DSM104299_01743.
  3-Chloro-2-methyldienelactone <=> 3-Chloro-2-methylmaleylacetate. 3-Chloro-2-methyldienelactone + H2O <=> 3-Chloro-2-methylmaleylacetate (R09220, EC 3.1.1.45). Catalysed by carboxymethylenebutenolidase: DSM104299_01400.
  2-Chloro-5-methyl-cis-dienelactone <=> 2-Chloro-5-methylmaleylacetate. 2-Chloro-5-methyl-cis-dienelactone + H2O <=> 2-Chloro-5-methylmaleylacetate (R09222, EC 3.1.1.45). Catalysed by carboxymethylenebutenolidase: DSM104299_01400.
  2-Chloro-5-methylmaleylacetate <=> 5-Methylmaleylacetate. 2-Chloro-5-methylmaleylacetate + NADH + H+ <=> 5-Methylmaleylacetate + NAD+ + Hydrochloric acid (R09223, EC 1.3.1.32). Catalysed by maleylacetate reductase: tfdF, DSM104299_01743.
  5-Methylmaleylacetate <=> 2-Methyl-3-oxoadipate. 5-Methylmaleylacetate + NADH + H+ <=> 2-Methyl-3-oxoadipate + NAD+ (R09224, EC 1.3.1.32). Catalysed by maleylacetate reductase: tfdF, DSM104299_01743.
  1D-chiro-Inositol <=> 1-Keto-D-chiro-inositol. 1D-chiro-Inositol + NAD+ <=> 1-Keto-D-chiro-inositol + NADH + H+ (R09951, EC 1.1.1.369). Catalysed by myo-inositol 2-dehydrogenase / D-chiro-inositol 1-dehydrogenase: iolG_3, iolG_7.
  Links beta-Citronellol and (R)-(+)-Citronellal. beta-Citronellol + NAD+ <=> (R)-(+)-Citronellal + NADH + H+ (R10125, EC 1.1.1.-). Catalysed by citronellol/citronellal dehydrogenase: DSM104299_00805.
  Links (-)-Citronellol and (S)-(-)-Citronellal. (-)-Citronellol + NAD+ <=> (S)-(-)-Citronellal + NADH + H+ (R10126, EC 1.1.1.-). Catalysed by citronellol/citronellal dehydrogenase: DSM104299_00805.
  Methanesulfonic acid <=> Sulfite. Methanesulfonic acid + Reduced FMN + Oxygen <=> FMN + Sulfite + H2O + Formaldehyde (R10206, EC 1.14.14.34, 1.14.14.5). Catalysed by FMN reductase: DSM104299_02797, DSM104299_04009; alkanesulfonate monooxygenase: ssuD_2 (DSM104299_04958).
  2-Furoyl-CoA <=> S-(5-Hydroxy-2-furoyl)-CoA. 2-Furoyl-CoA + Acceptor + H2O <=> S-(5-Hydroxy-2-furoyl)-CoA + Reduced acceptor (R02987, EC 1.3.99.8). Catalysed by 2-furoyl-CoA dehydrogenase 2Fe-2S iron sulfur subunit: cdhC (DSM104299_03661).
  3,24-Dioxocholest-4-en-26-oyl-CoA <=> 3-Oxochol-4-en-24-oyl-CoA. 3,24-Dioxocholest-4-en-26-oyl-CoA + CoA <=> 3-Oxochol-4-en-24-oyl-CoA + Propanoyl-CoA (R13467, EC 2.3.1.16). Catalysed by acetyl-CoA acyltransferase: fadA_2.
  3,22-Dioxochol-4-en-24-oyl-CoA <=> 3-Oxopregnene-20-carboxyl-CoA. 3,22-Dioxochol-4-en-24-oyl-CoA + CoA <=> 3-Oxopregnene-20-carboxyl-CoA + Acetyl-CoA (R13471, EC 2.3.1.16). Catalysed by acetyl-CoA acyltransferase: fadA_2.
  3-[(3aS,4S,5R,7aS)-5-Hydroxy-7a-methyl-1-oxooctahydro-1H-inden-4-yl]-3-oxopropanoyl-CoA <=> (3aS,4S,5R,7aS)-5-Hydroxy-7a-methyl-1-oxooctahydro-1H-indene-4-carboxyl-CoA + Acetyl-CoA. 3-[(3aS,4S,5R,7aS)-5-Hydroxy-7a-methyl-1-oxooctahydro-1H-inden-4-yl]-3-oxopropanoyl-CoA + CoA <=> (3aS,4S,5R,7aS)-5-Hydroxy-7a-methyl-1-oxooctahydro-1H-indene-4-carboxyl-CoA + Acetyl-CoA (R13479, EC 2.3.1.16). Catalysed by acetyl-CoA acyltransferase: fadA_2.
  9-Carboxy-6-methyl-3,7-dioxononanoyl-CoA <=> 7-Carboxy-4-methyl-5-oxoheptanoyl-CoA. 9-Carboxy-6-methyl-3,7-dioxononanoyl-CoA + CoA <=> 7-Carboxy-4-methyl-5-oxoheptanoyl-CoA + Acetyl-CoA (R13483, EC 2.3.1.16). Catalysed by acetyl-CoA acyltransferase: fadA_2.

Other genes on the map
  thcC (DSM104299_02020): Rhodocoxin [K04755]
  kce_2 (DSM104299_03339): 3-keto-5-aminohexanoate cleavage enzyme [K27848; EC 2.3.1.318]

The pathway described above: Microbial metabolism in diverse environments - Baekduia alba
KEGG pathway bala01120

Modules complete in this genome
  Pentose phosphate pathway (Pentose phosphate cycle) (M00004)
  Pentose phosphate pathway, oxidative phase, glucose-6P => ribulose-5P (M00006)
  Pentose phosphate pathway, non-oxidative phase, fructose-6P => ribose-5P (M00007)
  Entner-Doudoroff pathway, glucose-6P => glyceraldehyde-3P + pyruvate (M00008)
  Assimilatory nitrate reduction, nitrate => ammonia (M00531)
  CAM (Crassulacean acid metabolism), dark (M00168)
